Biosynthesis of steroids in Buchnera aphidicola str. APS (Acyrthosiphon pisum)
Subsystem of Buchnera_aphidicola_str._APS_(Acyrthosiphon_pisum)_SEED_model (dengxiao01/model_contorl), a genome-scale metabolic model of Buchnera aphidicola str. APS (Acyrthosiphon pisum). It holds 3 reactions and 3 genes.
The model file names no subsystems; reactions are grouped by the subsystem or pathway that their identifiers have in BiGG, VMH, KEGG or MetaCyc, so a group may be only a fragment of its pathway.

reaction | equation | compartment | EC | gene rule | PMID
mnxr100810c3 | H(+) + (2E)-4-hydroxy-3-methylbut-2-enyl diphosphate + NADPH → NADP(+) + isopentenyl diphosphate + H2O | cytoplasm | 1.17.1.2 | peg.147 | -
mnxr153215c3 | CTP + H(+) + 2-C-methyl-D-erythritol 4-phosphate ⇌ diphosphate + 4-CDP-2-C-methyl-D-erythritol | cytoplasm | 2.7.7.60 | peg.400 | -
mnxr188381c3 | CMP + 2-C-methyl-D-erythritol 2,4-cyclic diphosphate ⇌ 4-CDP-2-C-methyl-D-erythritol 2-phosphate | cytoplasm | 4.6.1.12 | peg.399 | -